Path2Models BMID000000141618: genome-scale metabolic model of Nocardioides sp. (strain BAA-499 / JS614)
Generated automatically from KEGG and MetaCyc with the SuBliMinaL Toolbox for the Path2Models project (PMID 24180668). The file also holds 2117 placeholder transport steps without genes, one for each metabolite, which are not listed.

The model has 2182 reactions, 4172 metabolites and 1932 genes. Metabolites by compartment: intracellular 2070, extracellular 2069, biomass 33.
The model assigns no subsystems; reactions are grouped by the KEGG pathway of their KEGG reaction, so a group may be only a fragment of its pathway. Arrows are two-way because the pipeline did not curate directions.

Subsystems (reactions, genes):
- Reactions with no subsystem: 840, 677
- Purine metabolism: 99, 144
- Pyrimidine metabolism: 78, 87
- Arginine and proline metabolism: 56, 125
- Porphyrin and chlorophyll metabolism: 53, 68
- Pyruvate metabolism: 42, 116
- Glycolysis / Gluconeogenesis: 41, 127
- Fatty acid degradation: 40, 88
- Glycine, serine and threonine metabolism: 37, 74
- Carbon fixation pathways in prokaryotes: 37, 121
- Methane metabolism: 36, 102
- Fatty acid biosynthesis: 36, 20
- Cysteine and methionine metabolism: 36, 48
- Valine, leucine and isoleucine degradation: 34, 77
- Starch and sucrose metabolism: 31, 40
- Amino sugar and nucleotide sugar metabolism: 30, 53
- Glyoxylate and dicarboxylate metabolism: 30, 67
- Alanine, aspartate and glutamate metabolism: 30, 89
- Nicotinate and nicotinamide metabolism: 30, 28
- Phenylalanine, tyrosine and tryptophan biosynthesis: 29, 38
- Phenylalanine metabolism: 28, 92
- Folate biosynthesis: 27, 28
- Citrate cycle (TCA cycle): 26, 64
- Fatty acid elongation: 26, 38
- One carbon pool by folate: 26, 28
- Aminoacyl-tRNA biosynthesis: 26, 51
- Butanoate metabolism: 25, 89
- Tryptophan metabolism: 24, 55
- Valine, leucine and isoleucine biosynthesis: 24, 24
- Glycerophospholipid metabolism: 24, 29
- Carbon fixation in photosynthetic organisms: 23, 44
- Propanoate metabolism: 23, 71
- Pantothenate and CoA biosynthesis: 23, 35
- Tyrosine metabolism: 22, 59
- Pentose phosphate pathway: 21, 47
- Nitrogen metabolism: 21, 55
- Benzoate degradation: 20, 70
- Histidine metabolism: 20, 42
- Fructose and mannose metabolism: 19, 33
- Terpenoid backbone biosynthesis: 19, 29
- Vitamin B6 metabolism: 19, 12
- Biosynthesis of unsaturated fatty acids: 17, 22
- Glutathione metabolism: 16, 26
- Lysine biosynthesis: 16, 29
- Peptidoglycan biosynthesis: 16, 29
- Limonene and pinene degradation: 15, 16
- Lysine degradation: 14, 50
- Ubiquinone and other terpenoid-quinone biosynthesis: 14, 17
- Biotin metabolism: 14, 14
- Sulfur metabolism: 13, 27
- beta-Alanine metabolism: 13, 31
- Riboflavin metabolism: 13, 23
- Galactose metabolism: 12, 17
- alpha-Linolenic acid metabolism: 12, 35
- Pentose and glucuronate interconversions: 11, 23
- Aminobenzoate degradation: 11, 21
- Glycerolipid metabolism: 11, 34
- Selenocompound metabolism: 11, 17
- Thiamine metabolism: 11, 15
- Xylene degradation: 10, 30
- Inositol phosphate metabolism: 9, 14
- Cyanoamino acid metabolism: 9, 11
- Chlorocyclohexane and chlorobenzene degradation: 9, 7
- Steroid degradation: 9, 13
- Chloroalkane and chloroalkene degradation: 8, 14
- Geraniol degradation: 7, 14
- C5-Branched dibasic acid metabolism: 7, 10
- Styrene degradation: 7, 15
- Dioxin degradation: 7, 30
- Atrazine degradation: 7, 6
- Taurine and hypotaurine metabolism: 6, 14
- D-Glutamine and D-glutamate metabolism: 6, 24
- Toluene degradation: 5, 10
- Polycyclic aromatic hydrocarbon degradation: 5, 3
- Lipoic acid metabolism: 5, 3
- Phenylpropanoid biosynthesis: 5, 4
- Caffeine metabolism: 5, 1
- Ascorbate and aldarate metabolism: 4, 12
- Synthesis and degradation of ketone bodies: 4, 14
- Caprolactam degradation: 4, 19
- Bisphenol degradation: 4, 1
- Streptomycin biosynthesis: 4, 11
- Biosynthesis of type II polyketide products: 4, 6
- Steroid hormone biosynthesis: 4, 2
- Glucosinolate biosynthesis: 3, 4
- Isoquinoline alkaloid biosynthesis: 3, 4
- Tropane, piperidine and pyridine alkaloid biosynthesis: 3, 3
- D-Arginine and D-ornithine metabolism: 3, 1
- Butirosin and neomycin biosynthesis: 3, 9
- Ether lipid metabolism: 3, 2
- Arachidonic acid metabolism: 3, 3
- Naphthalene degradation: 3, 3
- Retinol metabolism: 3, 3
- Penicillin and cephalosporin biosynthesis: 2, 3
- Novobiocin biosynthesis: 2, 4
- Fluorobenzoate degradation: 2, 1
- D-Alanine metabolism: 2, 10
- Ethylbenzene degradation: 2, 5
- Primary bile acid biosynthesis: 2, 1
- Biosynthesis of siderophore group nonribosomal peptides: 1, 2
- Benzoxazinoid biosynthesis: 1, 4
- Tetracycline biosynthesis: 1, 2
- Aflatoxin biosynthesis: 1, 2
- Nitrotoluene degradation: 1, 13
- Linoleic acid metabolism: 1, 4
- Zeatin biosynthesis: 1, 1
- N-Glycan biosynthesis: 1, 3
- Stilbenoid, diarylheptanoid and gingerol biosynthesis: 1, 1
- Biosynthesis of ansamycins: 1, 3
- Sesquiterpenoid and triterpenoid biosynthesis: 1, 0
- Insect hormone biosynthesis: 1, 0
- Indole alkaloid biosynthesis: 1, 1

Biomass reaction BIOMASS_REACTION: glycine + L-tyrosine zwitterion + L-aspartate(1-) + L-lysinium(1+) + L-threonine zwitterion + L-isoleucine zwitterion + L-leucine zwitterion + L-valine zwitterion + L-argininium(1+) + L-asparagine zwitterion + glutamate(1-) + L-glutamine zwitterion + L-proline + L-histidine zwitterion + L-alanine zwitterion + L-serine + L-cysteine zwitterion + L-methionine zwitterion + L-phenylalanine + L-tryptophan zwitterion + AMP + GMP(3-) + CMP + UMP(2-) + dAMP + dGMP(2-) + dCMP(2-) + dTMP + glycogen + ATP => ADP + phosphate + biomass